TBE6-bin-05 (celawson87/reverseEcology): Terpenoid backbone biosynthesis
Organism: an organism or community that the file does not name
11 reactions and 8 genes.
The model file names no subsystems; reactions are grouped by the subsystem or pathway that their identifiers have in BiGG, VMH, KEGG or MetaCyc, so a group may be only a fragment of its pathway.

- NADPH + H+ + 1-Hydroxy-2-methyl-2-butenyl 4-diphosphate => H2O + NADP + DMAPP in the cytosol. dimethyallyl diphosphate:NADP+ oxidoreductase (EC 1.17.1.2), encoded by TBE6-bin-05_CDS_2724.
- Isopentenyldiphosphate + DMAPP => PPi + H+ + Geranyldiphosphate in the cytosol. Dimethylallyl-diphosphate:isopentenyl-diphosphate (EC 2.5.1.1), encoded by TBE6-bin-05_CDS_2245.
- Isopentenyldiphosphate + Geranyldiphosphate => PPi + H+ + Farnesyldiphosphate in the cytosol. Geranyl-diphosphate:isopentenyl-diphosphate geranyltrans-transferase (EC 2.5.1.10), encoded by TBE6-bin-05_CDS_2350 or TBE6-bin-05_CDS_2245.
- Isopentenyldiphosphate + Farnesyldiphosphate => PPi + H+ + Geranylgeranyl diphosphate in the cytosol. trans trans Farnesyl diphosphate isopentenyl diphosphate farnesyltranstransferase (EC 2.5.1.29), encoded by TBE6-bin-05_CDS_2350 or TBE6-bin-05_CDS_2245 or TBE6-bin-05_CDS_2243.
- NADP + 2-C-methyl-D-erythritol4-phosphate <=> NADPH + H+ + 1-deoxy-D-xylulose5-phosphate in the cytosol. 1-Deoxy-D-xylulose-5-phosphate isomeroreductase (EC 1.1.1.267), encoded by TBE6-bin-05_CDS_2526.
- ATP + 4--cytidine5-diphospho-2-C-methyl-D-erythritol <=> ADP + H+ + 2-phospho-4--cytidine5-diphospho-2-C-methyl-D-erythritol in the cytosol. ATP 4 Cytidine 5 diphospho 2 C methyl D erythritol 2 phosphotransferase (EC 2.7.1.148), encoded by TBE6-bin-05_CDS_2653.
- 2-phospho-4--cytidine5-diphospho-2-C-methyl-D-erythritol <=> CMP + 2-C-methyl-D-erythritol2-4-cyclodiphosphate in the cytosol. 2 Phospho 4 cytidine 5 diphospho 2 C methyl D erythritol CMP lyase cyclizing (EC 4.6.1.12), encoded by TBE6-bin-05_CDS_1790.
- NADH + H+ + 1-Hydroxy-2-methyl-2-butenyl 4-diphosphate => H2O + NAD + DMAPP in the cytosol. 1-hydroxy-2-methyl-2-(E)-butenyl 4-diphosphate reductase (dmpp) (EC 1.17.1.2), encoded by TBE6-bin-05_CDS_2724.
- ATP + Mevalonic acid <=> ADP + H+ + 5-phosphomevalonate in the cytosol. ATP:(R)-mevalonate 5-phosphotransferase (EC 2.7.1.36), encoded by TBE6-bin-05_CDS_1775.
- NADH + H+ + 1-Hydroxy-2-methyl-2-butenyl 4-diphosphate => H2O + NAD + Isopentenyldiphosphate in the cytosol. isopentenyl diphosphate NAD oxidoreductase (EC 1.17.1.2), encoded by TBE6-bin-05_CDS_2724.
- NADPH + H+ + 1-Hydroxy-2-methyl-2-butenyl 4-diphosphate => H2O + NADP + Isopentenyldiphosphate in the cytosol. isopentenyl-diphosphate:NAD(P)+ oxidoreductase (EC 1.17.1.2), encoded by TBE6-bin-05_CDS_2724.